Path2Models BMID000000142329: Fructose and mannose metabolism
Organism: Chlamydia trachomatis L2b/8200/07
6 reactions and 7 genes.
The model assigns no subsystems; reactions are grouped by the KEGG pathway of their KEGG reaction, so a group may be only a fragment of its pathway. Arrows are two-way because the pipeline did not curate directions.

1. ATP:D-fructose-6-phosphate 1-phosphotransferase, EC 2.7.1.11
   H(+) + D-fructofuranose 1,6-bisphosphate(4-) + ADP <-> ATP + beta-D-fructofuranose 6-phosphate(2-)  (intracellular)
   Genes: L2B8200_00206
   KEGG R00756, R04779

2. diphosphate:D-fructose-6-phosphate 1-phosphotransferase, EC 2.7.1.90
   H(+) + D-fructofuranose 1,6-bisphosphate(4-) + phosphate <-> diphosphate(3-) + beta-D-fructofuranose 6-phosphate(2-)  (intracellular)
   Genes: L2B8200_00208 or L2B8200_00206 or MetaCyc_GJU4_214_MONOMER or MetaCyc_GJU4_216_MONOMER
   KEGG R00764, R02073

3. D-Fructose-1,6-bisphosphate 1-phosphohydrolase, EC 3.1.3.11
   H2O + D-fructofuranose 1,6-bisphosphate(4-) <-> beta-D-fructofuranose 6-phosphate(2-) + phosphate  (intracellular)
   Genes: L2B8200_00206
   KEGG R00762, R04780

4. D-fructose-1,6-bisphosphate D-glyceraldehyde-3-phosphate-lyase (glycerone-phosphate-forming), EC 4.1.2.13
   D-fructofuranose 1,6-bisphosphate(4-) <-> D-glyceraldehyde 3-phosphate + glycerone phosphate  (intracellular)
   Genes: MetaCyc_GJU4_226_MONOMER
   KEGG R01068, R01070

5. D-glyceraldehyde-3-phosphate aldose-ketose-isomerase, EC 5.3.1.1
   glycerone phosphate <-> D-glyceraldehyde 3-phosphate  (intracellular)
   Genes: L2B8200_00337 or MetaCyc_GJU4_346_MONOMER
   KEGG R01015

6. D-Fructose 1-phosphate D-glyceraldehyde-3-phosphate-lyase, EC 4.1.2.13
   D-glyceraldehyde + glycerone phosphate <-> D-fructofuranose 1-phosphate(2-)  (intracellular)
   Genes: MetaCyc_GJU4_226_MONOMER
   KEGG R02568